One subsystem of 44275.5 (emmamglass/PATHGENN), a genome-scale metabolic model of Leptospira interrogans serovar Copenhageni: 4 reactions and 13 genes.
The model file names no subsystems; reactions are grouped by the subsystem or pathway that their identifiers have in BiGG, VMH, KEGG or MetaCyc, so a group may be only a fragment of its pathway.
Identifiers like lic:LIC_11140 are KEGG genes, often of other species, which seem to stand in for this genome's matching genes.

1. Digalactosylceramide galactohydrolase, EC 3.2.1.22
   Digalactosylceramide + H2O <-> beta D-Galactose + Cerebroside  (cytosol)
   Genes: lic:LIC_11140

2. Sulfatide sulfohydrolase, EC 3.1.6.1, 3.1.6.8
   Sulfatide + H2O <-> Sulfate + H+ + Cerebroside  (cytosol)
   Genes: meku:HUW50_24170 or vir:X953_15095 or alus:STSP2_02144

3. Sphinganine Nadp 3 Oxidoreductase, EC 1.1.1.102
   Sphinganine + NADP <-> 3-Dehydrosphinganine + NADPH + H+  (cytosol)
   Genes: lfs:HFV01_11640 or lwl:FHG68_03790 or riv:Riv7116_1637

4. Sphingomyelin cholinephosphohydrolase, EC 3.1.4.12
   Sphingomyelin + H2O <-> Ceramide + Phosphocholine + H+  (cytosol)
   Genes: lil:LA_1027 or lil:LA_4004 or lil:LA_3540 or lic:LIC_13198 or lic:LIC_12632 or lic:LIC_12631

Genes: lic:LIC_11140, lfs:HFV01_11640, lwl:FHG68_03790, riv:Riv7116_1637, meku:HUW50_24170, vir:X953_15095, alus:STSP2_02144, lil:LA_1027, lil:LA_4004, lil:LA_3540, lic:LIC_13198, lic:LIC_12632, lic:LIC_12631

Subsystem: Sphingolipid metabolism